Bacterial chemotaxis - Leptospira biflexa serovar Patoc Patoc 1 (Ames)
KEGG pathway lbf02030
Organism: Leptospira biflexa serovar Patoc Patoc 1 (Ames) (Prokaryotes > Bacteria > Spirochaetota > Leptospira)
Genes are placed on KEGG's reference pathway by orthology. The organism may not use every step.
Class: Cellular Processes > Cell motility

Chemotaxis is the process by which cells sense chemical gradients in their environment and then move towards more favorable conditions. In chemotaxis, events at the receptors control autophosphorylation of the CheA histidine kinase, and the phosphohistidine is the substrate for the response regulator CheY, which catalyzes the transfer of the phosphoryl group to a conserved aspartate. The resulting CheY-P can interact with the switch mechanism in the motor. This interaction causes a change in behavior, such as in direction or speed of rotation of flagella.

Interactions and regulation (reference wiring, genes placed by orthology):
  Key: -> activation, -| inhibition, => induced expression, =| repressed expression, --- binding, -+- dissociation, ..> indirect effect, -/- lost interaction, ... state change.
  cheA/cheA-1/LBF_0887 [cheA] -> cheY group (cheY, LBF_0883 [cheY], LBF_0884 [cheY], LBF_2252 [cheY], LBF_2322 [cheY]); cheB/LBF_0886 [cheB]/LBF_1528 [cheB] (phosphorylation)
  cheB/LBF_0886 [cheB]/LBF_1528 [cheB] -> LBF_0109 [mcp] group (LBF_0109 [mcp], LBF_0889 [mcp], LBF_1045 [mcp], LBF_1183 [mcp], LBF_1434 [mcp], LBF_1455 [mcp], LBF_1531 [mcp], LBF_2023 [mcp], LBF_2218 [mcp], LBF_2365 [mcp], LBF_2755 [mcp], LBF_4180 [mcp], LBF_4186 [mcp], LBF_4187 [mcp]); LBF_0574 [aer] (demethylation, inhibition)
  LBF_0574 [aer] -> the complex of cheW-1 group (cheW-1, cheW-2, cheW, LBF_0888 [cheW]) + cheA/cheA-1/LBF_0887 [cheA]
  LBF_0109 [mcp] group -> the complex of cheW-1 group + cheA/cheA-1/LBF_0887 [cheA]
  cheY group ..> the complex of fliN-2/fliN-1 + fliM + fliG-2/fliG-3/fliG-1
  cheY group -+- cheC
  cheC --- LBF_1529 [cheD]/LBF_4073 [cheD]
  LBF_1529 [cheD]/LBF_4073 [cheD] -> LBF_0109 [mcp] group; LBF_0574 [aer]
  the complex of fliN-2/fliN-1 + fliM + fliG-2/fliG-3/fliG-1 ..> the complex of motA-1/motA-2 + motB-2/motB-1
  cheR -> LBF_0109 [mcp] group; LBF_0574 [aer] (methylation, inhibition)
  cheX -| cheY group (dephosphorylation)
  fliN-2/fliN-1 -| cheY group (dephosphorylation)

Genes:
  LBF_0109: Methyl-accepting chemotaxis protein [K03406]
  LBF_0889: Methyl-accepting chemotaxis protein [K03406]
  LBF_1045: Methyl-accepting chemotaxis protein [K03406]
  LBF_1183: Methyl-accepting chemotaxis protein [K03406]
  LBF_1434: Methyl-accepting chemotaxis protein [K03406]
  LBF_1455: Methyl-accepting chemotaxis protein [K03406]
  LBF_1531: Methyl-accepting chemotaxis protein [K03406]
  LBF_2023: Methyl-accepting chemotaxis protein [K03406]
  LBF_2218: Methyl-accepting chemotaxis protein [K03406]
  LBF_2365: Methyl-accepting chemotaxis protein [K03406]
  LBF_2755: Methyl-accepting chemotaxis protein [K03406]
  LBF_4180: Methyl-accepting chemotaxis protein [K03406]
  LBF_4186: Methyl-accepting chemotaxis protein [K03406]
  LBF_4187: Methyl-accepting chemotaxis protein [K03406]
  LBF_0574: Methyl-accepting chemotaxis protein [K03776]
  LBF_0887: Chemotaxis protein histidine kinase [K03407; EC 2.7.13.3]
  cheA (LBF_1532): Chemotaxis protein histidine kinase [K03407; EC 2.7.13.3]
  cheA-1 (LBF_2324): Chemotaxis protein histidine kinase [K03407; EC 2.7.13.3]
  cheW-1 (LBF_0464): Chemotaxis signal transduction protein with CheW domain [K03408]
  LBF_0888: Chemotaxis signal transduction protein [K03408]
  cheW-2 (LBF_1530): Chemotaxis signal transduction protein [K03408]
  cheW (LBF_2325): Chemotaxis signal transduction protein [K03408]
  LBF_0883: Response regulator receiver domain [K03413]
  LBF_0884: Response regulator receiver domain [K03413]
  cheY (LBF_1534): Response regulator receiver domain [K03413]
  LBF_2252: Receiver component of a two-component response regulator [K03413]
  LBF_2322: Response regulator, receiver domain [K03413]
  cheC (LBF_3165): Chemotaxis protein CheC, inhibitor of MCP methylation [K03410]
  cheX (LBF_2579): Inhibitor of MCP methylation [K03409]
  LBF_0886: Chemotaxis response regulator containing a CheY-like receiver domain and a methylesterase domain [K03412; EC 3.1.1.61, 3.5.1.44]
  LBF_1528: Chemotaxis response regulator containing a CheY-like receiver domain and a methylesterase domain [K03412; EC 3.1.1.61, 3.5.1.44]
  cheB (LBF_2323): Chemotaxis response regulator containing a CheY domain [K03412; EC 3.1.1.61, 3.5.1.44]
  LBF_1529: Chemotaxis protein [K03411; EC 3.5.1.44]
  LBF_4073: Chemotaxis protein [K03411; EC 3.5.1.44]
  cheR (LBF_1711): Methyltransferase of chemotaxis protein [K00575; EC 2.1.1.80]
  fliG-2 (LBF_1503): Endoflagellar motor switch protein [K02410]
  fliG-3 (LBF_2846): Endoflagellar motor switch protein [K02410]
  fliG-1 (LBF_3306): Endoflagellar motor switch protein [K02410]
  fliM (LBF_1559): Endoflagellar motor switch protein [K02416]
  fliN-2 (LBF_1548): Endoflagellar motor switch protein [K02417]
  fliN-1 (LBF_2472): Endoflagellar motor switch protein [K02417]
  motA-1 (LBF_0191): Endoflagellar motor protein [K02556]
  motA-2 (LBF_2746): Endoflagellar motor protein [K02556]
  motB-2 (LBF_0135): Endoflagellar motor protein [K02557]
  motB-1 (LBF_0192): Endoflagellar motor protein [K02557]

Compounds on the reference map, across all species:
L-Aspartate; Dipeptide; D-Ribose; D-Galactose; Maltose; Serine

Related pathways:
  Flagellar assembly
